A KEGG organism pathway
Organism: Beijerinckiaceae bacterium MG08 (Prokaryotes > Bacteria > Alphaproteobacteria > unclassified Beijerinckiaceae)
The steps and any description are KEGG's general ones. This genome's genes are matched to them by orthology.
Only part of this genome's gene assignments is listed here.

Reaction sequence 1 (genes listed for only part of it):
1) Propanoyl-CoA => (S)-Methylmalonyl-CoA. ATP + Propanoyl-CoA + HCO3- <=> ADP + Orthophosphate + (S)-Methylmalonyl-CoA (R01859, EC 6.4.1.3). Catalysed by propionyl-CoA carboxylase alpha subunit: CU048_03595; propionyl-CoA carboxylase beta subunit: CU048_03585.
2) (S)-Methylmalonyl-CoA <=> (R)-Methylmalonyl-CoA. (R)-Methylmalonyl-CoA <=> (S)-Methylmalonyl-CoA (R02765, EC 5.1.99.1). Catalysed by methylmalonyl-CoA/ethylmalonyl-CoA epimerase: mce (CU048_12880).
3) (R)-Methylmalonyl-CoA <=> Succinyl-CoA. Reaction R00833.

Further reactions:
  L-Leucine <=> 4-Methyl-2-oxopentanoate. L-Leucine + 2-Oxoglutarate <=> 4-Methyl-2-oxopentanoate + L-Glutamate (R01090, EC 2.6.1.42). Catalysed by branched-chain amino acid aminotransferase: CU048_09695.
  3-Methylcrotonyl-CoA => 3-Methylglutaconyl-CoA. ATP + 3-Methylcrotonyl-CoA + HCO3- <=> ADP + Orthophosphate + 3-Methylglutaconyl-CoA (R04138, EC 6.4.1.4). Catalysed by 3-methylcrotonyl-CoA carboxylase beta subunit: CU048_01240.
  2-Methylbut-2-enoyl-CoA => (2S,3S)-3-Hydroxy-2-methylbutanoyl-CoA. (2S,3S)-3-Hydroxy-2-methylbutanoyl-CoA <=> 2-Methylbut-2-enoyl-CoA + H2O (R04204, EC 4.2.1.17). Catalysed by 3-hydroxyacyl-CoA dehydrogenase / enoyl-CoA hydratase / 3-hydroxybutyryl-CoA epimerase: CU048_01095; 3-hydroxyacyl-CoA dehydrogenase / enoyl-CoA hydratase / 3-hydroxybutyryl-CoA epimerase / enoyl-CoA isomerase: CU048_05445.
  (2S,3S)-3-Hydroxy-2-methylbutanoyl-CoA <=> 2-Methylacetoacetyl-CoA. (2S,3S)-3-Hydroxy-2-methylbutanoyl-CoA + NAD+ <=> 2-Methylacetoacetyl-CoA + NADH + H+ (R04203, EC 1.1.1.35). Catalysed by 3-hydroxyacyl-CoA dehydrogenase / enoyl-CoA hydratase / 3-hydroxybutyryl-CoA epimerase: CU048_01095; 3-hydroxyacyl-CoA dehydrogenase / enoyl-CoA hydratase / 3-hydroxybutyryl-CoA epimerase / enoyl-CoA isomerase: CU048_05445.
  2-Methylprop-2-enoyl-CoA => (S)-3-Hydroxyisobutyryl-CoA. 2-Methylprop-2-enoyl-CoA + H2O <=> (S)-3-Hydroxyisobutyryl-CoA (R04224, EC 4.2.1.17). Catalysed by 3-hydroxyacyl-CoA dehydrogenase / enoyl-CoA hydratase / 3-hydroxybutyryl-CoA epimerase: CU048_01095; 3-hydroxyacyl-CoA dehydrogenase / enoyl-CoA hydratase / 3-hydroxybutyryl-CoA epimerase / enoyl-CoA isomerase: CU048_05445.
  3-Methylcrotonyl-CoA <=> 3-Hydroxyisovaleryl-CoA. 3-Hydroxyisovaleryl-CoA <=> 3-Methylcrotonyl-CoA + H2O (R04137, EC 4.2.1.17). Catalysed by 3-hydroxyacyl-CoA dehydrogenase / enoyl-CoA hydratase / 3-hydroxybutyryl-CoA epimerase: CU048_01095; 3-hydroxyacyl-CoA dehydrogenase / enoyl-CoA hydratase / 3-hydroxybutyryl-CoA epimerase / enoyl-CoA isomerase: CU048_05445.
  L-Valine <=> 3-Methyl-2-oxobutanoic acid. L-Valine + 2-Oxoglutarate <=> 3-Methyl-2-oxobutanoic acid + L-Glutamate (R01214, EC 2.6.1.42). Catalysed by branched-chain amino acid aminotransferase: CU048_09695.
  L-Isoleucine <=> (S)-3-Methyl-2-oxopentanoic acid. L-Isoleucine + 2-Oxoglutarate <=> (S)-3-Methyl-2-oxopentanoic acid + L-Glutamate (R02199, EC 2.6.1.42). Catalysed by branched-chain amino acid aminotransferase: CU048_09695.

Name of this pathway: Valine, leucine and isoleucine degradation - Beijerinckiaceae bacterium MG08
KEGG pathway bbai00280
Class: Metabolism > Amino acid metabolism
